Organism: Rattus norvegicus
Category: Metabolic

## Description
A triglyceride (TG, triacylglycerol, TAG, or triacylglyceride) is an ester derived from glycerol and three fatty acids. Triglycerides are the main constituents of body fat in humans and other animals, as well as vegetable fat. They are also present in the blood to enable the bidirectional transference of adipose fat and blood glucose from the liver, and are a major component of human skin oils (Wikipedia). De novo biosynthesis of triglycerides is also known as the phosphatidic acid pathway, and it is mainly associated with the liver and adipose tissue. All membrane-localized enzymes are coloured dark green in the image. First, dihydroxyacetone phosphate (or glycerone phosphate) from glycolysis is used by the cytosolic enzyme glycerol-3-phosphate dehydrogenase [NAD(+)] to synthesize sn-glycerol 3-phosphate. Second, the mitochondrial outer membrane enzyme glycerol-3-phosphate acyltransferase esterifies an acyl-group to the sn-1 position of sn-glycerol 3-phosphate to form 1-acyl-sn-glycerol 3-phosphate (lysophosphatidic acid or LPA). The next three steps are localized to the endoplasmic reticulum membrane. The enzyme 1-acyl-sn-glycerol-3-phosphate acyltransferase converts LPA into phosphatidic acid (1,2-diacyl-sn-glycerol 3-phosphate) by esterifying an acyl-group to the sn-2 position of the glycerol backbone. Next, magnesium-dependent phosphatidate phosphatase catalyzes the conversion of phosphatidic acid into diacylglycerol. Last, the enzyme diacylglycerol O-acyltransferase synthesizes triacylglycerol from diacylglycerol and a fatty acyl-CoA.

## Proteins
Glycerol-3-phosphate dehydrogenase [NAD(+)] (Gpd1l, D3ZAP9); Glycerol-3-phosphate acyltransferase 2, mitochondrial (Gpat2, D3ZI76); 1-acylglycerol-3-phosphate O-acyltransferase 1; Lipin 2; Diacylglycerol O-acyltransferase 1 (Dgat1, Q9ERM3)

## Metabolites
Coenzyme A; DG(16:1(9Z)/18:3(6Z,9Z,12Z)/0:0); Dihydroxyacetone phosphate; Erucoyl-CoA; Glycerol 3-phosphate; Hydrogen Ion; LPA(16:1(9Z)/0:0); NAD; NADH; PA(16:1(9Z)/18:3(6Z,9Z,12Z)); Palmitoleyl-CoA; Phosphate; TG(16:1(9Z)/18:3(6Z,9Z,12Z)/22:1(13Z)); Water; gamma-Linolenoyl-CoA

## Reactions
1. NADH + Dihydroxyacetone phosphate + Hydrogen Ion => NAD + Glycerol 3-phosphate; catalyst: Glycerol-3-phosphate dehydrogenase [NAD(+)], cytoplasmic (Gpd1l)
2. Palmitoleyl-CoA + Glycerol 3-phosphate => Coenzyme A + LPA(16:1(9Z)/0:0); catalyst: Glycerol-3-phosphate acyltransferase 2, mitochondrial (Gpat2)
3. Transport: LPA(16:1(9Z)/0:0) [Mitochondrial Outer Membrane] => LPA(16:1(9Z)/0:0) [Endoplasmic Reticulum Membrane]
4. LPA(16:1(9Z)/0:0) + gamma-Linolenoyl-CoA => Coenzyme A + PA(16:1(9Z)/18:3(6Z,9Z,12Z)); catalyst: 1-acylglycerol-3-phosphate O-acyltransferase 1
5. PA(16:1(9Z)/18:3(6Z,9Z,12Z)) + Water => DG(16:1(9Z)/18:3(6Z,9Z,12Z)/0:0) + Phosphate; catalyst: Lipin 2
6. DG(16:1(9Z)/18:3(6Z,9Z,12Z)/0:0) + Erucoyl-CoA => Coenzyme A + TG(16:1(9Z)/18:3(6Z,9Z,12Z)/22:1(13Z)); catalyst: Diacylglycerol O-acyltransferase (Dgat1)

## Linked pathways
Glycolysis via Dihydroxyacetone phosphate

Pathway: De Novo Triacylglycerol Biosynthesis TG(16:1(9Z)/18:3(6Z,9Z,12Z)/22:1(13Z)) (SMP0089612, PW090632)